Vitamin B6 metabolism in Staphylococcus epidermidis NIHLM049
Subsystem of AGORA2 Staphylococcus epidermidis NIHLM049, a genome-scale metabolic model of Staphylococcus epidermidis NIHLM049, version 2.01. It holds 6 reactions and 8 genes.

- 2-(Acetamidomethylene)succinate + 2 H2O + H+ => Acetate + CO2 + Ammonium + Succinic semialdehyde in the cytosol. 2-(Acetamidomethylene)succinate amidohydrolase (deaminating,decarboxylating), encoded by EQW00_RS07275 [WP_001832789.1].
- H2O + O-Phospho-4-hydroxy-L-threonine => 4-Hydroxy-L-threonine + phosphate in the cytosol. 4-Hydroxy-L-threonine synthase (EC 4.2.3.1), encoded by HMPREF9987_RS05430 or thrC [WP_002456539.1].
- Glyceraldehyde 3-phosphate + L-glutamine + D-ribulose 5-phosphate(2-) => L-glutamate + 3 H2O + H+ + phosphate + Pyridoxal 5-phosphate in the cytosol. Pyridoxine biosynthesis glutamine amidotransferase (EC 2.4.2.-), encoded by HMPREF9987_RS09240 or HMPREF9987_RS09245.
- ATP + Pyridoxamine => ADP + H+ + Pyridoxamine 5-phosphate in the cytosol. Pyridoxamine Kinase (EC 2.7.1.35), encoded by HMPREF9987_RS05425 or thrB [WP_002456538.1].
- ATP + Pyridoxal => ADP + H+ + Pyridoxal 5-phosphate in the cytosol. Pyridoxal Kinase (EC 2.7.1.35), encoded by 979207.3.502_12.peg.
- ATP + Pyridoxine => ADP + H+ + Pyridoxine 5-phosphate in the cytosol. Pyridoxine Kinase (EC 2.7.1.35), encoded by HMPREF9987_RS05425 or thrB [WP_002456538.1].